One subsystem of KBase model GCF_001043175.1, a genome-scale metabolic model of Marinobacter psychrophilus: 3 reactions and 2 genes.
The model file names no subsystems; reactions are grouped by the subsystem or pathway that their identifiers have in BiGG, VMH, KEGG or MetaCyc, so a group may be only a fragment of its pathway.

1. AMP,sulfite:thioredoxin-disulfide oxidoreductase(adenosine-5'-phosphosulfate-forming), EC 1.8.4.10
   APS + trdrd => AMP + H+ + Sulfite + trdox  (cytosol)
   Genes: ABA45_RS06865
   KEGG R07176

2. hydrogen-sulfide:NADP+ oxidoreductase, EC 1.8.1.2, 1.8.2.2
   3 H2O + 3 NADP + H2S <=> 3 NADPH + 3 H+ + Sulfite  (cytosol)
   Genes: ABA45_RS06875
   KEGG R00858

3. adenosine 3',5'-bisphosphate,sulfite:oxidized-thioredoxin oxidoreductase (3'-phosphoadenosine-5'-phosphosulfate -forming), EC 1.8.4.8
   3-phosphoadenylylsulfate + trdrd => Adenosine 3-5-bisphosphate + H+ + Sulfite + trdox  (cytosol)
   Genes: ABA45_RS06865
   KEGG R02021

Subsystem: Sulfur metabolism